Folate biosynthesis in Eubacterium sp. CAG:202
Subsystem of 1262884.0 (lanl/friendlyNets), a genome-scale metabolic model of Eubacterium sp. CAG:202. It holds 3 reactions and 2 genes.
The model file names no subsystems; reactions are grouped by the subsystem or pathway that their identifiers have in BiGG, VMH, KEGG or MetaCyc, so a group may be only a fragment of its pathway.

1. 2,5-Diaminopyrimidine nucleoside triphosphate mutase (rxn03421_c0), EC 3.5.4.16
   2,5-Diaminopyrimidine nucleoside triphosphate <=> 2,5-Diamino-6-(5'-triphosphoryl-3',4'-trihydroxy-2'-oxopentyl)- amino-4-oxopyrimidine  (cytosol)
   Genes: CDC02745.1

2. 7,8-dihydropteroate:L-glutamate ligase (ADP-forming) (rxn01603_c0), EC 6.3.2.12, 6.3.2.17
   Dihydropteroate + ATP + L-Glutamate => Dihydrofolate + ADP + Phosphate + H+  (cytosol)
   Genes: CDC02770.1 and CDC02770.1

3. Tetrahydrofolate:L-glutamate gamma-ligase (ADP-forming) (rxn00689_c0), EC 6.3.2.17
   ATP + L-Glutamate + Tetrahydrofolate => THF-L-glutamate + ADP + Phosphate + H+  (cytosol)
   Genes: CDC02770.1

Genes: CDC02745.1, CDC02770.1